Glycerolipid metabolism - Bifidobacterium animalis subsp. lactis Bi-07
KEGG pathway bls00561
Organism: Bifidobacterium animalis subsp. lactis Bi-07 (Prokaryotes > Bacteria > Actinomycetota > Bifidobacterium)
Genes are placed on KEGG's reference pathway by orthology. The organism may not use every step.
Class: Metabolism > Lipid metabolism

## Reactions
  1-Acyl-sn-glycerol 3-phosphate => Phosphatidate. Phosphatidate + CoA <=> 1-Acyl-sn-glycerol 3-phosphate + Acyl-CoA (R02241, EC 2.3.1.51). Catalysed by 1-acyl-sn-glycerol-3-phosphate acyltransferase: W91_1133.
  sn-Glycerol 3-phosphate => Glycerol. sn-Glycerol 3-phosphate + H2O <=> Glycerol + Orthophosphate (R00841, EC 3.1.3.21). Catalysed by glycerol-1-phosphatase: W91_0756.
  1,2-Diacyl-sn-glycerol => 3-D-Glucosyl-1,2-diacylglycerol. UDP-glucose + 1,2-Diacyl-sn-glycerol <=> UDP + 3-D-Glucosyl-1,2-diacylglycerol (R02689, EC 2.4.1.336). Catalysed by 1,2-diacylglycerol 3-beta-glucosyltransferase: W91_0510.
  Digalactosyl-diacylglycerol => 1,2-Diacyl-3-beta-D-galactosyl-sn-glycerol. Digalactosyl-diacylglycerol + H2O <=> 1,2-Diacyl-3-beta-D-galactosyl-sn-glycerol + D-Galactose (R04470, EC 3.2.1.22). Catalysed by alpha-galactosidase: W91_1565, W91_1629.
